Flagellar assembly - Deinococcus sp. D7000
KEGG pathway deid02040
Organism: Deinococcus sp. D7000 (Prokaryotes > Bacteria > Deinococcota > Deinococcus)
Projected from a reference pathway through KEGG orthologs, so not all of it need apply to this organism.
Only part of this genome's gene assignments is listed here.
Class: Cellular Processes > Cell motility

Genes
rpoD (HLB42_09305): RNA polymerase primary sigma factor [K03086]
